Purine metabolism in an organism or community that the file does not name
Subsystem of SRR9275297.asm1 (Gibbons-Lab/2021_microbiome_course_data), a genome-scale metabolic model of an organism or community that the file does not name. It holds 12 reactions and 9 genes.
The model file names no subsystems; reactions are grouped by the subsystem or pathway that their identifiers have in BiGG, VMH, KEGG or MetaCyc, so a group may be only a fragment of its pathway.

reaction | equation | compartment | EC | gene rule | PMID
AGPOP: DGTP:pyruvate 2-O-phosphotransferase, cytosol | DGDP + H+ + Phosphoenolpyruvate → DGTP + Pyruvate | cytosol | 2.7.1.40 | k141_31_259 | -
ANTDR | ATP + Reduced FMN → DATP + FMN C17H19N4O9P + H2O | cytosol | - | k141_14_130 | -
AP3S | ADP + ATP + 4 H+ → P1,P3-Bis(5-adenosyl) triphosphate + Diphosphate | cytosol | - | k141_14_23 | -
TPHAP | H2O + P1,P3-Bis(5-adenosyl) triphosphate → ADP + AMP + 5 H+ | cytosol | - | - | -
ATAH_1 | Allantoate + H2O ⇌ (-)-Ureidoglycolate + Urea | cytosol | - | - | -
DGNSK: Deoxyguanosine kinase | ATP + Deoxyguanosine → ADP + DGMP + H+ | cytosol | 2.7.1.113, 2.7.1.145, 2.7.1.74 | k141_23_56 | -
GDPDPKE | ATP + GTP + 6 H+ → AMP + PppGpp | cytosol | - | k141_22_43 or k141_41_14 | -
GDTPR | H2O + PppGpp → 8 H+ + Phosphate + Guanosine 3',5'-bis(diphosphate) | cytosol | - | k141_22_43 or k141_31_228 | -
PPGPPDPE | H2O + PppGpp → GTP + 7 H+ + Diphosphate | cytosol | - | k141_41_14 | -
GNNUC: Ribosylpyrimidine nucleosidase | Guanosine + H2O → Guanine + D-Ribose | cytosol | 3.2.2.1, 3.2.2.8 | k141_15_25 or k141_34_18 | -
RNTR2_2 | Reduced FMN + GTP → DGTP + FMN C17H19N4O9P + H2O | cytosol | - | k141_14_130 | -
r0280: DATP:pyruvate O2-phosphotransferase Purine metabolism EC:2.7.1.40 | DADP + H+ + Phosphoenolpyruvate → DATP + Pyruvate | cytosol | 2.7.1.40 | k141_31_259 | -

Genes: k141_31_259, k141_14_130, k141_14_23, k141_23_56, k141_22_43, k141_41_14, k141_31_228, k141_15_25, k141_34_18